Exchange and demand reactions in Marichromatium purpuratum 984
Subsystem of KBase model GCF_000224005.2, a genome-scale metabolic model of Marichromatium purpuratum 984. It holds 95 reactions.

Boundary reactions, extracellular space, leaves the system: Gly-Gln; ARSENOBETAINE; Menaquinone 8; BET; Gly-Cys; Cytosine; D-Mannitol; Deoxyguanosine; Gly-Met; Thymidine; Spermidine; Inosine; gly-asp-L; Vitamin B12; N-Acetyl-D-glucosamine; Butyro-betaine; Fumarate; Deoxycytidine; Gly-Phe; Ornithine; Thiamin; Sorbitol; Hg2+; Sucrose; Maltose; 2-Demethylmenaquinol 8; Ala-His; Adenosine; Uracil; Ursin; Uridine; Cys-Gly; Menaquinol 8; Ala-Gln; L-Valine; Cd2+; Cbl; L-alanylglycine; Ala-Leu; L-Glutamate; GLUM; Pb; Allantoin; CO2; Succinate; Vitamin B12r; L-Arginine; Gly-Tyr; ala-L-asp-L; Gly-Leu; ala-L-glu-L; gly-glu-L; Cytidine; Deoxyadenosine; met-L-ala-L; Deoxyinosine; L-Leucine; 4-Hydroxy-benzylalcohol; gly-pro-L; PPi; Putrescine; TRHL; L-Proline; Deoxyuridine; Salicin; L-Isoleucine; Dulcose; D-Mannose; Choline; ala-L-Thr-L; crotonobetaine; gly-asn-L; D-Fructose; 2-Demethylmenaquinone 8.

Boundary reactions, extracellular space, both ways: Fe2+; Ca2+; O2; H+; Sulfate; Cl-; Mn2+; fe3; K+; Co2+; Phosphate; Cu2+; Zn2+; Mg; D-Glucose; NH3; Na+; H2O.

Boundary reactions, cytosol, leaves the system: Biomass; glycogen(n-1); S-Adenosyl-4-methylthio-2-oxobutanoate.